Reactions with no subsystem in Halorhodospira halophila (strain DSM 244 / SL1) (part 1 of 4)
Subsystem of Path2Models BMID000000141905, a genome-scale metabolic model of Halorhodospira halophila (strain DSM 244 / SL1). It holds 640 reactions and 379 genes.

1. citrate hydroxymutase (MNXR30608_i), EC 4.2.1.3
   isocitrate(3-) ⇌ citrate  (intracellular)
   Genes: Hhal_1406
   KEGG R01324

2. citrate oxaloacetate-lyase (forming acetate from the pro-S carboxymethyl group of citrate) (MNXR1171_i), EC 4.1.3.6
   citrate ⇌ acetate + oxaloacetate  (intracellular)
   Genes: Hhal_2251
   KEGG R00362

3. O3-acetyl-L-serine:thiosulfate 2-amino-2-carboxyethyltransferase (reducing, L-cysteine-forming) (MNXR15807_i), EC 2.5.1.47, 2.5.1.49, 4.2.99.8
   H(+) + thioredoxin + trioxidosulfanidosulfate(1-) + O-acetyl-L-serine zwitterion ⇌ thioredoxin disulfide + acetate + L-cysteine zwitterion + HSO(3)(-)  (intracellular)
   Genes: Hhal_0556 or Hhal_1694 or Hhal_2153
   KEGG R04859

4. phenyl acetate acetylhydrolase (MNXR35585_i), EC 3.1.1.2
   H2O + phenyl acetate ⇌ H(+) + acetate + phenol  (intracellular)
   Genes: MetaCyc_GI3I_2117_MONOMER
   KEGG R01241, R07342

5. MNXR32316_i, EC 2.1.1.152
   H(+) + S-adenosyl-L-homocysteine + acetate + precorrin-6A ⇌ precorrin-5(8-) + S-adenosyl-L-methionine + H2O  (intracellular)

6. MNXR36762_i, EC 2.1.1.201
   H(+) + 5-methoxy-2-methyl-3-octaprenylhydroquinone + S-adenosyl-L-homocysteine ⇌ S-adenosyl-L-methionine + 6-methoxy-2-octaprenylhydroquinone  (intracellular)
   Genes: MetaCyc_GI3I_1242_MONOMER

7. MNXR36761_i, EC 1.14.13.-
   H2O + NADP(+) + 6-methoxy-2-octaprenylhydroquinone ⇌ H(+) + 2-methoxy-6-(all-trans-octaprenyl)phenol + dioxygen + NADPH  (intracellular)
   Genes: MetaCyc_GI3I_1223_MONOMER

8. MNXR22215_i
   2 Fe(2+) + 2 dioxygen ⇌ 2 Fe(3+) + 2 superoxide  (intracellular)

9. MNXR62621_i
   H(+) + Fe(2+) + hydrogen peroxide ⇌ Fe(3+) + H2O + hydroxyl  (intracellular)

10. MNXR62372_i
   H(+) + 8-oxo-dGTP ⇌ dGTP(3-) + hydroxyl  (intracellular)

11. MNXR62371_i
   H(+) + 8-oxo-GTP ⇌ GTP + hydroxyl  (intracellular)

12. MNXR24366_i
   H2O + dGTP(3-) + an oxidized flavodoxin ⇌ a reduced flavodoxin + GTP  (intracellular)

13. RXN-13837
   7-oxoheptanoyl-[acyl-carrier-protein]: + an oxidized flavodoxin + H2O ⇌ a pimelyl-[acp] + a reduced flavodoxin + H(+)  (intracellular)

14. MNXR21513_i, EC 3.1.1.85
   H(+) + a pimelyl-[acp] + methanol ⇌ a pimelyl-[acp] methyl ester + H2O  (intracellular)

15. MNXR21512_i, EC 1.3.1.10
   H(+) + an enoylpimelyl-[acp] methyl ester + NADPH ⇌ a pimelyl-[acp] methyl ester + NADP(+)  (intracellular)

16. squalene synthase (MNXR55919_i), EC 2.5.1.21
   H(+) + 2 Farnesyl diphosphate + NADPH ⇌ 2 diphosphate(3-) + squalene + NADP(+)  (intracellular)
   Genes: Hhal_2280 or MetaCyc_GI3I_588_MONOMER or MetaCyc_GI3I_1659_MONOMER or MetaCyc_GI3I_2333_MONOMER
   KEGG R06223

17. MNXR3146_i, EC 1.1.1.86
   H(+) + (S)-2-hydroxy-2-ethyl-3-oxobutanoate + NADPH ⇌ (2R,3R)-2,3-dihydroxy-3-methylpentanoate + NADP(+)  (intracellular)
   Genes: MetaCyc_GI3I_713_MONOMER

18. RXN-14023
   glycolaldehyde + H(+) + NADPH ⇌ ethylene glycol + NADP(+)  (intracellular)
   Genes: MetaCyc_GI3I_2025_MONOMER

19. MNXR62516_i, EC 1.2.1.-
   H(+) + H(+) + apo-4'-lycopenoate + NADPH ⇌ apo-4'-lycopenal + H2O + NADP(+)  (intracellular)
   Genes: MetaCyc_GI3I_2025_MONOMER

20. aldehyde:NADP+ oxidoreductase (MNXR7114_i), EC 1.2.1.4, 1.2.1.5
   H2O + aldehyde + NADP(+) ⇌ 2 H(+) + NADPH + fatty acid anion  (intracellular)
   Genes: MetaCyc_GI3I_2025_MONOMER
   KEGG R00634

21. Acyl phosphate phosphohydrolase (MNXR6741_i), EC 3.6.1.7
   H(+) + fatty acid anion + phosphate ⇌ acyl monophosphate + H2O  (intracellular)
   Genes: MetaCyc_GI3I_723_MONOMER
   KEGG R00539

22. Monocarboxylic acid amide amidohydrolase (MNXR35946_i), EC 3.5.1.4
   H2O + monocarboxylic acid amide ⇌ H(+) + NH4(+) + fatty acid anion  (intracellular)
   Genes: MetaCyc_GI3I_2024_MONOMER or MetaCyc_GI3I_1037_MONOMER or MetaCyc_GI3I_2415_MONOMER
   KEGG R03909

23. Carboxylic-ester hydrolase (MNXR59173_i), EC 3.1.1.1
   H(+) + fatty acid anion + a primary alcohol ⇌ carboxylic ester + H2O  (intracellular)
   Genes: MetaCyc_GI3I_1148_MONOMER
   KEGG R00630

24. N-Acyl-L-aspartate amidohydrolase (MNXR54127_i), EC 3.5.1.15
   H2O + N-acyl-L-aspartic acid ⇌ L-aspartate(1-) + fatty acid anion  (intracellular)
   Genes: MetaCyc_GI3I_249_MONOMER or MetaCyc_GI3I_1050_MONOMER
   KEGG R00546

25. MNXR20784_i, EC 6.3.4.5
   H(+) + canavaninosuccinate + diphosphate(3-) + AMP ⇌ O-ureidohomoserine + ATP + L-aspartate(1-)  (intracellular)
   Genes: MetaCyc_GI3I_745_MONOMER

26. MNXR24226_i
   H(+) + NH4(+) ⇌ NH4(+)  (intracellular)

27. MNXR62931_i, EC 1.4.3.19
   H(+) + 2-iminoacetate + H2O ⇌ NH4(+) + glyoxylate  (intracellular)

28. MNXR22522_i
   2 H2O + acetyl-CoA(4-) ⇌ 5 H(+) + CoA + glyoxylate  (intracellular)

29. MNXR3074_i, EC 4.1.3.1
   D-threo-isocitrate(3-) ⇌ succinate(2-) + glyoxylate  (intracellular)
   Genes: MetaCyc_GI3I_1441_MONOMER

30. succinate:acceptor oxidoreductase (MNXR56677_i), EC 1.3.99.1
   AH2 + fumarate(2-) ⇌ succinate(2-) + an oxidized electron acceptor  (intracellular)
   Genes: Hhal_0043 or Hhal_0044 or Hhal_0045 or Hhal_0046 or Hhal_1447 or Hhal_1448 or Hhal_1449 or Hhal_1450 or MetaCyc_GI3I_47_MONOMER or MetaCyc_GI3I_45_MONOMER or MetaCyc_GI3I_1489_MONOMER
   KEGG R00412

31. MNXR62255_i
   2 H(+) + ascorbate + an oxidized electron acceptor ⇌ AH2 + Ascorbate radical  (intracellular)

32. MNXR63289_i
   H(+) + 2-acetyllactate + an oxidized electron acceptor ⇌ CO(2) + butane-2,3-dione + AH2  (intracellular)

33. AMP,sulfite:acceptor oxidoreductase (adenosine-5'-phosphosulfate-forming) (MNXR56711_i), EC 1.8.99.2
   2 H(+) + AMP + HSO(3)(-) + an oxidized electron acceptor ⇌ AH2 + adenosine 5'-phosphosulfate  (intracellular)
   Genes: MetaCyc_GI3I_1823_MONOMER
   KEGG R00860

34. MNXR62088_i
   (O(3)S.S.SO(3))(2-) + AH2 + HSO(3)(-) ⇌ trioxidosulfanidosulfate(1-) + 2 HSO(3)(-) + an oxidized electron acceptor  (intracellular)

35. MNXR62055_i, EC 1.14.-.-
   H2O + 3-demethylubiquinol-8 + an oxidized electron acceptor ⇌ 5-methoxy-2-methyl-3-octaprenylhydroquinone + AH2 + dioxygen  (intracellular)
   Genes: MetaCyc_GI3I_2278_MONOMER

36. (R)-2-hydroxy-acid:acceptor 2-oxidoreductase (MNXR56597_i), EC 1.1.99.6
   pyruvate + AH2 ⇌ (R)-lactate + an oxidized electron acceptor  (intracellular)
   Genes: MetaCyc_GI3I_10_MONOMER or MetaCyc_GI3I_580_MONOMER or MetaCyc_GI3I_2023_MONOMER
   KEGG R00297

37. MNXR57578_i, EC 4.1.99.19
   2 H(+) + 2-iminoacetate + 5'-deoxyadenosine + L-methionine zwitterion + 4-methylphenol + an oxidized electron acceptor ⇌ S-adenosyl-L-methionine + AH2 + L-tyrosine zwitterion  (intracellular)

38. NADH:acceptor oxidoreductase (MNXR56309_i), EC 1.6.99.3, 1.6.99.5
   H(+) + NADH(2-) + an oxidized electron acceptor ⇌ AH2 + NAD(+)  (intracellular)
   Genes: MetaCyc_GI3I_1806_MONOMER or MetaCyc_GI3I_834_MONOMER or MetaCyc_GI3I_835_MONOMER or MetaCyc_GI3I_1797_MONOMER or MetaCyc_GI3I_1798_MONOMER or MetaCyc_GI3I_1799_MONOMER or MetaCyc_GI3I_1805_MONOMER or MetaCyc_GI3I_2081_MONOMER or MetaCyc_GI3I_2084_MONOMER or MetaCyc_GI3I_1808_MONOMER or MetaCyc_GI3I_1809_MONOMER
   KEGG R00281

39. MNXR58323_i, EC 1.14.19.-, 1.14.19.6
   2 H2O + linoleate + an oxidized electron acceptor ⇌ AH2 + oleate + dioxygen  (intracellular)
   Genes: MetaCyc_GI3I_408_MONOMER

40. MNXR63485_i, EC 1.97.1.3
   AH2 + poly(sulfide) macromolecule ⇌ poly(sulfide) macromolecule + hydrogen sulfide + an oxidized electron acceptor  (intracellular)
   Genes: MetaCyc_GI3I_364_MONOMER

41. MNXR37787_i
   H(+) + poly(sulfide) macromolecule ⇌ elemental sulfur + hydrogen sulfide  (intracellular)

42. MNXR24790_i
   elemental sulfur + glutathione ⇌ S-sulfanylglutathionate(1-)  (intracellular)

43. MNXR37333_i
   2 H(+) + 2 S-sulfanylglutathionate(1-) ⇌ bisorganyltrisulfane + hydrogen sulfide  (intracellular)

44. MNXR63990_i, EC 2.8.1.8
   2 5'-deoxyadenosine + 2 L-methionine zwitterion + a [lipoyl-carrier protein] N6-lipoyl-L-lysine ⇌ 2 S-adenosyl-L-methionine + a [lipoyl-carrier protein] N6-octanoyl-L-lysine + 2 hydrogen sulfide  (intracellular)
   Genes: MetaCyc_GI3I_119_MONOMER

45. MNXR63877_i
   ATP + octanoate + lipoylprotein ⇌ diphosphate(3-) + AMP + a [lipoyl-carrier protein] N6-octanoyl-L-lysine  (intracellular)

46. MNXR63989_i, EC 2.3.1.181
   an octanoyl-[acp] + lipoylprotein ⇌ a [lipoyl-carrier protein] N6-octanoyl-L-lysine + holo-[acyl-carrier protein]  (intracellular)
   Genes: MetaCyc_GI3I_1049_MONOMER

47. MNXR38095_i, EC 2.3.1.129
   UDP-N-acetyl-alpha-D-glucosamine(2-) + an (3R)-3-hydroxymyristoyl-[acp] ⇌ UDP-3-O-[(3R)-3-hydroxytetradecanoyl]-N-acetyl-alpha-D-glucosamine + holo-[acyl-carrier protein]  (intracellular)
   Genes: MetaCyc_GI3I_1495_MONOMER

48. MNXR38093_i, EC 2.3.1.191
   H(+) + UDP-2,3-bis(3-hydroxytetradecanoyl)-D-glucosamine(2-) + holo-[acyl-carrier protein] ⇌ UDP-3-O-[(3R)-3-hydroxytetradecanoyl]-D-glucosamine(1-) + an (3R)-3-hydroxymyristoyl-[acp]  (intracellular)
   Genes: MetaCyc_GI3I_90_MONOMER

49. MNXR23879_i, EC 4.2.1.59
   H2O + a trans tetradec-2-enoyl-[acp] ⇌ an (3R)-3-hydroxymyristoyl-[acp]  (intracellular)
   Genes: MetaCyc_GI3I_1496_MONOMER

50. MNXR23878_i, EC 1.1.1.100
   H(+) + NADPH + a 3-oxo-myristoyl-[acp] ⇌ NADP(+) + an (3R)-3-hydroxymyristoyl-[acp]  (intracellular)
   Genes: MetaCyc_GI3I_1270_MONOMER

51. magnesium-protoporphyrin IX monomethyl ester (oxidative) cyclase (MNXR56195_i), EC 1.14.13.81
   5 H2O + 3 NADP(+) + divinyl protochlorophyllide a ⇌ 3 H(+) + 3 dioxygen + 3 NADPH + magnesium-protoporphyrin IX 13-monomethyl ester  (intracellular)
   Genes: MetaCyc_GI3I_1666_MONOMER
   KEGG R10068

52. MNXR52397_i, EC 1.14.13.-
   H2O + NADPH + magnesium-protoporphyrin IX 13-monomethyl ester ⇌ 3 H(+) + NADP(+) + 131-hydroxy-magnesium-protoporphyrin IX 13-monomethyl ester  (intracellular)
   Genes: MetaCyc_GI3I_1666_MONOMER

53. MNXR37827_i, EC 1.14.13.-
   3 H(+) + NADP(+) + 131-oxo-magnesium-protoporphyrin IX 13-monomethyl ester ⇌ NADPH + 131-hydroxy-magnesium-protoporphyrin IX 13-monomethyl ester  (intracellular)
   Genes: MetaCyc_GI3I_1666_MONOMER

54. MNXR21508_i, EC 1.3.1.10
   H(+) + an enoylglutaryl-[acp] methyl ester + NADPH ⇌ a glutaryl-[acp] methyl ester + NADP(+)  (intracellular)

55. MNXR37413_i, EC 2.3.1.41
   a 3-oxo-pimelyl-[acp] methyl ester + CO(2) + holo-[acyl-carrier protein] ⇌ a glutaryl-[acp] methyl ester + a malonyl-[acp]  (intracellular)
   Genes: MetaCyc_GI3I_1272_MONOMER

56. MNXR62388_i, EC 2.3.1.180
   a 3-oxo-glutaryl-[acp] methyl ester + CoA + CO(2) ⇌ a malonyl-[acp] + malonyl-CoA methyl ester  (intracellular)

57. MNXR37884_i, EC 2.3.1.41
   CO(2) + a 3-oxo-myristoyl-[acp] + holo-[acyl-carrier protein] ⇌ a dodecanoyl-[acp] + a malonyl-[acp]  (intracellular)
   Genes: MetaCyc_GI3I_1272_MONOMER

58. MNXR37881_i, EC 2.3.1.41
   CO(2) + a 3-oxo-octanoyl-[acp] + holo-[acyl-carrier protein] ⇌ a malonyl-[acp] + a hexanoyl-[acp]  (intracellular)
   Genes: MetaCyc_GI3I_1272_MONOMER

59. MNXR24531_i, EC 2.3.1.41
   CoA + CO(2) + a 3-oxo-behenoyl-[acp] ⇌ icosanoyl-CoA(4-) + a malonyl-[acp]  (intracellular)
   Genes: MetaCyc_GI3I_3_MONOMER or MetaCyc_GI3I_18_MONOMER or MetaCyc_GI3I_1272_MONOMER

60. MNXR37882_i, EC 2.3.1.41
   CO(2) + a 3-oxo-decanoyl-[acp] + holo-[acyl-carrier protein] ⇌ an octanoyl-[acp] + a malonyl-[acp]  (intracellular)
   Genes: MetaCyc_GI3I_1272_MONOMER

61. MNXR23950_i, EC 1.3.1.9
   H(+) + NADH(2-) + a trans oct-2-enoyl-[acp] ⇌ an octanoyl-[acp] + NAD(+)  (intracellular)

62. MNXR63794_i, EC 2.3.1.41
   H(+) + an octanoyl-[acp] + malonyl-CoA ⇌ CoA + CO(2) + a 3-oxo-decanoyl-[acp]  (intracellular)
   Genes: MetaCyc_GI3I_3_MONOMER or MetaCyc_GI3I_18_MONOMER or MetaCyc_GI3I_1272_MONOMER

63. MNXR23871_i, EC 1.1.1.100
   H(+) + NADPH + a 3-oxo-decanoyl-[acp] ⇌ NADP(+) + an (R)-3-hydroxydecanoyl-[acp]  (intracellular)
   Genes: MetaCyc_GI3I_1270_MONOMER

64. MNXR20342_i, EC 4.2.1.59
   H2O + a trans-Δ2-decenoyl-[acp] ⇌ an (R)-3-hydroxydecanoyl-[acp]  (intracellular)

65. MNXR62701_i
   H(+) + NADPH + selenodiglutathione(2-) ⇌ H(+) + NADP(+) + glutathione + glutathioselenol(1-)  (intracellular)

66. MNXR62703_i
   H(+) + NADPH + glutathioselenol(1-) ⇌ NADP(+) + glutathione + hydrogen selenide  (intracellular)

67. S-(2-Hydroxyacyl)glutathione hydrolase (MNXR59599_i), EC 3.1.2.6
   H2O + S-(2-hydroxyacyl)glutathione ⇌ glutathione + 2-hydroxy carboxylate  (intracellular)
   Genes: MetaCyc_GI3I_1628_MONOMER
   KEGG R04090

68. MNXR62674_i, EC 1.8.4.9
   3 H(+) + selenous acid + AMP + glutathione disulfide(2-) ⇌ 2 H(+) + adenosine 5'-phosphoselenate + 2 glutathione  (intracellular)

69. MNXR20655_i, EC 1.8.4.-
   2 glutathione + an oxidized glutaredoxin ⇌ glutathione disulfide(2-) + a reduced glutaredoxin  (intracellular)

70. MNXR1262_i
   H(+) + cobalt-precorrin-6A + NADPH ⇌ cobalt-precorrin-6B + NADP(+)  (intracellular)

71. MNXR17541_i, EC 2.1.1.-
   H(+) + S-adenosyl-L-homocysteine + cobalt-precorrin-7 ⇌ S-adenosyl-L-methionine + cobalt-precorrin-6B  (intracellular)
   Genes: MetaCyc_GI3I_1387_MONOMER

72. S-adenosyl-L-methionine:uroporphyrinogen-III C-methyltransferase (MNXR5475_i), EC 2.1.1.107
   H(+) + S-adenosyl-L-homocysteine + precorrin-1(8-) ⇌ S-adenosyl-L-methionine + uroporphyrinogen III(8-)  (intracellular)
   Genes: MetaCyc_GI3I_1255_MONOMER or MetaCyc_GI3I_1986_MONOMER
   KEGG R07237

73. MNXR57541_i, EC 2.1.1.221
   H(+) + S-adenosyl-L-homocysteine + N1-methylguanine9 in tRNA ⇌ guanine9 in tRNA + S-adenosyl-L-methionine  (intracellular)
   Genes: MetaCyc_GI3I_538_MONOMER

74. MNXR5286_i, EC 2.1.1.107
   H(+) + 2 S-adenosyl-L-homocysteine + precorrin-2(7-) ⇌ 2 S-adenosyl-L-methionine + uroporphyrinogen III(8-)  (intracellular)
   Genes: MetaCyc_GI3I_1255_MONOMER or MetaCyc_GI3I_1986_MONOMER

75. MNXR57540_i, EC 2.1.1.228
   H(+) + S-adenosyl-L-homocysteine + N1-methylguanine37 in tRNA ⇌ guanine37 in tRNA + S-adenosyl-L-methionine  (intracellular)
   Genes: MetaCyc_GI3I_538_MONOMER

76. MNXR9218_i, EC 2.1.1.195
   2 H(+) + S-adenosyl-L-homocysteine + cobalt-precorrin-6A ⇌ S-adenosyl-L-methionine + cobalt-precorrin-5B  (intracellular)
   Genes: MetaCyc_GI3I_1978_MONOMER

77. MNXR9226_i, EC 3.7.1.12
   H2O + cobalt-precorrin-5A ⇌ H(+) + cobalt-precorrin-5B + acetaldehyde  (intracellular)

78. MNXR1047_i, EC 1.11.1.6
   2 H2O + acetaldehyde ⇌ hydrogen peroxide + ethanol  (intracellular)
   Genes: MetaCyc_GI3I_558_MONOMER

79. MNXR23435_i, EC 3.1.3.1
   ethanol + phosphate ⇌ ethyl phosphate(2-) + H2O  (intracellular)
   Genes: MetaCyc_GI3I_758_MONOMER

80. MNXR62271_i, EC 1.1.5.5
   ethanol + L-glutamine residue ⇌ an ubiquinol + acetaldehyde  (intracellular)
   Genes: MetaCyc_GI3I_89_MONOMER or MetaCyc_GI3I_1107_MONOMER or MetaCyc_GI3I_2246_MONOMER

81. MNXR63948_i, EC 1.3.5.2, 1.3.99.11
   (S)-dihydroorotate + L-glutamine residue ⇌ an ubiquinol + orotate  (intracellular)
   Genes: MetaCyc_GI3I_215_MONOMER

82. MNXR21696_i, EC 2.1.1.64
   H(+) + an ubiquinol + S-adenosyl-L-homocysteine ⇌ S-adenosyl-L-methionine + a demethylated ubiquinol  (intracellular)
   Genes: MetaCyc_GI3I_586_MONOMER

83. MNXR23725_i, EC 2.1.1.64
   H(+) + S-adenosyl-L-homocysteine + ubiquinol-10 ⇌ S-adenosyl-L-methionine + 3-demethylubiquinol-10  (intracellular)
   Genes: MetaCyc_GI3I_586_MONOMER

84. MNXR1632_i, EC 2.1.1.64
   H(+) + S-adenosyl-L-homocysteine + ubiquinol-8 ⇌ S-adenosyl-L-methionine + 3-demethylubiquinol-8  (intracellular)
   Genes: MetaCyc_GI3I_586_MONOMER

85. MNXR23718_i, EC 2.1.1.64
   H(+) + ubiquinol-7 + S-adenosyl-L-homocysteine ⇌ S-adenosyl-L-methionine + 3-demethylubiquinol-7  (intracellular)

86. MNXR35271_i, EC 2.1.1.64
   H(+) + S-adenosyl-L-homocysteine + ubiquinol-9 ⇌ S-adenosyl-L-methionine + 3-demethylubiquinol-9  (intracellular)

87. MNXR13760_i, EC 2.1.1.64
   H(+) + S-adenosyl-L-homocysteine + ubiquinol-6 ⇌ S-adenosyl-L-methionine + 3-demethylubiquinol-6  (intracellular)
   Genes: MetaCyc_GI3I_586_MONOMER

88. MNXR62389_i, EC 2.1.1.197
   S-adenosyl-L-homocysteine + malonyl-CoA methyl ester ⇌ S-adenosyl-L-methionine + malonyl-CoA  (intracellular)

89. MNXR63875_i, EC 6.4.1.2
   a biotinylated [BCCP dimer] + malonyl-CoA ⇌ a carboxylated-biotinylated [BCCP dimer] + acetyl-CoA(4-)  (intracellular)

90. MNXR20175_i, EC 6.3.4.14
   H(+) + a carboxylated-biotinylated [BCCP dimer] + ADP + phosphate ⇌ ATP + bicarbonate + a biotinylated [BCCP dimer]  (intracellular)
   Genes: MetaCyc_GI3I_2388_MONOMER

91. biotin-carboxyl-carrier-protein:carbon-dioxide ligase (ADP-forming) (MNXR48675_i), EC 6.3.4.14
   ATP + bicarbonate + Holo-[carboxylase] ⇌ Carboxybiotin-carboxyl-carrier protein + ADP + phosphate  (intracellular)
   Genes: Hhal_2335 or Hhal_1443 or Hhal_1802 or Hhal_2336
   KEGG R04385

92. Acetyl-CoA:carbon-dioxide ligase (ADP-forming) (MNXR48676_i), EC 6.4.1.2
   acetyl-CoA(4-) + Carboxybiotin-carboxyl-carrier protein ⇌ malonyl-CoA(5-) + Holo-[carboxylase]  (intracellular)
   Genes: Hhal_1443 or Hhal_1802 or Hhal_2335 or Hhal_2336
   KEGG R04386

93. R07641 (MNXR1067_i), EC 6.3.4.16, 6.3.5.5
   2 H(+) + carbamoyl phosphate(2-) + 2 ADP + phosphate ⇌ NH4(+) + 2 ATP + bicarbonate  (intracellular)
   Genes: MetaCyc_GI3I_1821_MONOMER or MetaCyc_GI3I_1822_MONOMER
   KEGG R07641

94. MNXR61852_i, EC 6.4.1.2
   H(+) + ADP + phosphate + malonyl-CoA ⇌ acetyl-CoA(4-) + ATP + bicarbonate  (intracellular)
   Genes: MetaCyc_GI3I_1482_MONOMER or MetaCyc_GI3I_2388_MONOMER or MetaCyc_GI3I_2389_MONOMER

95. MNXR6776_i, EC 4.1.1.31
   oxaloacetate + phosphate ⇌ bicarbonate + phosphoenolpyruvate  (intracellular)
   Genes: MetaCyc_GI3I_2344_MONOMER

96. MNXR22361_i, EC 6.4.1.-
   H(+) + 3-oxo-24-(isopropanoyl)-cholest-4,24-dien-26-oyl-CoA + ADP + phosphate ⇌ 3-oxo-24-ethyl-cholest-4,24-dien-26-oyl-CoA + ATP + bicarbonate  (intracellular)

97. MNXR62687_i, EC 1.3.99.-
   3-oxo-24-ethyl-cholest-4,24-dien-26-oyl-CoA + AH2 ⇌ 3-oxo-24-ethyl-cholest-4-en-26-oyl-CoA + an oxidized electron acceptor  (intracellular)

98. MNXR22363_i, EC 6.2.1.-
   2 H(+) + 3-oxo-24-ethyl-cholest-4-en-26-oate + CoA + ATP ⇌ 3-oxo-24-ethyl-cholest-4-en-26-oyl-CoA + diphosphate(3-) + AMP  (intracellular)

99. MNXR20176_i, EC 6.3.4.15
   a biotinylated [BCCP monomer] + diphosphate(3-) + AMP ⇌ a [biotin-carboxyl-carrier protein monomer] + ATP + biotin  (intracellular)
   Genes: MetaCyc_GI3I_902_MONOMER

100. MNXR49040_i, EC 2.8.1.6
   H(+) + biotin + 2 5'-deoxyadenosine + 2 L-methionine zwitterion + an unsulfurated sulfur acceptor ⇌ dethiobiotin(1-) + 2 S-adenosyl-L-methionine + S-sulfanyl-[acceptor]  (intracellular)
   Genes: MetaCyc_GI3I_995_MONOMER

101. MNXR49860_i, EC 2.8.1.-
   H(+) + S-adenosyl-L-homocysteine + 5'-deoxyadenosine + L-methionine zwitterion + an unsulfurated sulfur acceptor + 2-methylthio-N-6-isopentyl adenosine-37 tRNA ⇌ 2 S-adenosyl-L-methionine + N-6-isopentyl adenosine-37 tRNA + S-sulfanyl-[acceptor]  (intracellular)
   Genes: MetaCyc_GI3I_925_MONOMER

102. S-Adenosyl-L-methionine:unsaturated-phospholipid methyltransferase (cyclizing) (MNXR19362_i), EC 2.1.1.79
   H(+) + S-adenosyl-L-homocysteine + a phospholipid cyclopropane fatty acid ⇌ a phospholipid olefinic fatty acid + S-adenosyl-L-methionine  (intracellular)
   Genes: MetaCyc_GI3I_945_MONOMER or MetaCyc_GI3I_1544_MONOMER
   KEGG R03411

103. MNXR24120_i, EC 2.4.99.17
   2 H(+) + an epoxyqueuosine34 in tRNA + adenine + L-methionine zwitterion ⇌ a 7-aminomethyl-7-deazaguanosine34 in tRNA + S-adenosyl-L-methionine  (intracellular)
   Genes: MetaCyc_GI3I_1756_MONOMER

104. MNXR63854_i, EC 2.4.2.29
   7-ammoniomethyl-7-deazaguanine + a guanine34 in tRNA ⇌ a 7-aminomethyl-7-deazaguanosine34 in tRNA + guanine  (intracellular)
   Genes: MetaCyc_GI3I_1742_MONOMER

105. MNXR62085_i, EC 2.4.2.29
   H(+) + queuine + a guanine34 in tRNA ⇌ guanine + queuosine at position 34 of a tRNA  (intracellular)
   Genes: MetaCyc_GI3I_1742_MONOMER

106. MNXR49556_i
   an epoxyqueuosine34 in tRNA ⇌ queuosine at position 34 of a tRNA  (intracellular)
   Genes: MetaCyc_GI3I_691_MONOMER

107. MNXR9219_i, EC 2.1.1.196
   2 H(+) + S-adenosyl-L-methionine + cobalt-precorrin-7 ⇌ CO(2) + S-adenosyl-L-homocysteine + cobalt-precorrin-8x  (intracellular)
   Genes: MetaCyc_GI3I_1387_MONOMER

108. MNXR37818_i
   cobalt-precorrin-8x ⇌ cobyrinate  (intracellular)
   Genes: MetaCyc_GI3I_1388_MONOMER

109. MNXR63614_i, EC 6.3.5.11
   2 H2O + 2 ATP + 2 L-glutamine zwitterion + cobyrinate ⇌ 3 H(+) + 2 ADP + 2 L-glutamate + 2 phosphate + cob(II)yrinic acid a,c diamide(4-)  (intracellular)
   Genes: MetaCyc_GI3I_482_MONOMER or MetaCyc_GI3I_488_MONOMER or MetaCyc_GI3I_661_MONOMER or MetaCyc_GI3I_1958_MONOMER or MetaCyc_GI3I_1961_MONOMER or MetaCyc_GI3I_2012_MONOMER or MetaCyc_GI3I_2216_MONOMER or MetaCyc_GI3I_2493_MONOMER

110. MNXR62101_i, EC 1.16.8.1
   3 H(+) + flavin mononucleotide + 2 cob(I)yrinate a,c-diamide ⇌ FMNH2 + 2 cob(II)yrinic acid a,c diamide(4-)  (intracellular)

111. MNXR23444_i, EC 1.14.99.40
   H(+) + NADH(2-) + FMNH2 + dioxygen ⇌ 5,6-dimethylbenzimidazole + D-erythrose 4-phosphate(2-) + unknown + NAD(+)  (intracellular)

112. pyruvate:NAD+ 2-oxidoreductase (CoA-acetylating) (MNXR4132_i), EC 1.2.1.-, 1.2.1.51, 1.2.4.1, 1.8.1.4, 2.3.1.12
   CoA + pyruvate + NAD(+) ⇌ NADH(2-) + CO(2) + acetyl-CoA(4-)  (intracellular)
   Genes: Hhal_0645 or Hhal_1035 or Hhal_1036 or Hhal_1037 or Hhal_1084 or MetaCyc_GI3I_1071_MONOMER
   KEGG R00209

113. MNXR62625_i, EC 2.3.1.9
   CoA + β-ketovaleryl-CoA ⇌ acetyl-CoA(4-) + propanoyl-CoA  (intracellular)
   Genes: MetaCyc_GI3I_1728_MONOMER

114. MNXR62028_i, EC 2.3.1.9
   CoA + 2-methylacetoacetyl-CoA(4-) ⇌ acetyl-CoA(4-) + propanoyl-CoA  (intracellular)
   Genes: MetaCyc_GI3I_1728_MONOMER

115. MNXR62077_i, EC 6.2.1.17
   diphosphate(3-) + AMP + propanoyl-CoA ⇌ CoA + ATP + propionate  (intracellular)
   Genes: MetaCyc_GI3I_1944_MONOMER

116. MNXR61478_i, EC 2.3.3.5
   H2O + oxaloacetate + propanoyl-CoA ⇌ H(+) + CoA + (2S,3S)-2-methylcitrate(3-)  (intracellular)
   Genes: MetaCyc_GI3I_1105_MONOMER

117. MNXR33677_i, EC 4.2.1.79
   (Z)-but-2-ene-1,2,3-tricarboxylate + H2O ⇌ (2S,3S)-2-methylcitrate(3-)  (intracellular)
   Genes: MetaCyc_GI3I_1104_MONOMER

118. MNXR62679_i, EC 2.3.1.-
   androstenedione + propanoyl-CoA ⇌ 3-oxo-23,24-bisnorchol-4-en-17-ol-22-oyl-CoA  (intracellular)

119. MNXR22339_i, EC 4.2.1.-
   3-oxo-23,24-bisnorchol-4,17(20)-dien-22-oyl-CoA + H2O ⇌ 3-oxo-23,24-bisnorchol-4-en-17-ol-22-oyl-CoA  (intracellular)

120. MNXR62672_i, EC 2.3.1.176
   CoA + 3,24-dioxocholest-4-en-26-oyl-CoA ⇌ 3-oxochol-4-en-24-oyl-CoA + propanoyl-CoA  (intracellular)
   Genes: MetaCyc_GI3I_1728_MONOMER

121. MNXR62673_i, EC 1.3.99.-
   3-oxochol-4-en-24-oyl-CoA + an oxidized electron acceptor ⇌ 3-oxochol-4,22-dien-24-oyl-CoA + AH2  (intracellular)

122. MNXR22323_i, EC 4.2.1.-
   3-oxochol-4,22-dien-24-oyl-CoA + H2O ⇌ 22-hydroxy-3-oxochol-4-en-24-oyl-CoA  (intracellular)

123. MNXR22324_i, EC 1.1.1.35
   H(+) + NADH(2-) + 3,22-dioxochol-4-en-24-oyl-CoA ⇌ NAD(+) + 22-hydroxy-3-oxochol-4-en-24-oyl-CoA  (intracellular)

124. 2-Oxoglutarate dehydrogenase complex (MNXR595_i), EC 1.2.1.52, 1.2.4.2, 1.8.1.4, 2.3.1.61
   CoA + 2-oxoglutarate + NAD(+) ⇌ NADH(2-) + CO(2) + succinyl-CoA(5-)  (intracellular)
   Genes: Hhal_0645 or Hhal_1035 or Hhal_1084 or Hhal_1085 or Hhal_1086
   KEGG R08549

125. 2-oxoglutarate:[dihydrolipoyllysine-residue succinyltransferase]-lipoyllysine 2-oxidoreductase (decarboxylating, acceptor-succinylating) (MNXR48458_i), EC 1.2.4.2
   2 H(+) + 2-oxoglutarate + Enzyme N6-(lipoyl)lysine ⇌ CO(2) + [Dihydrolipoyllysine-residue succinyltransferase] S-succinyldihydrolipoyllysine  (intracellular)
   Genes: Hhal_0645 or Hhal_1035 or Hhal_1084 or Hhal_1085 or Hhal_1086
   KEGG R01700

126. R09094 (MNXR55423_i)
   H(+) + formate ⇌ CO(2) + H2  (intracellular)
   Genes: Hhal_0353 or Hhal_1164 or MetaCyc_GI3I_1203_MONOMER
   KEGG R09094

127. RXN-13158.c (MNXR5662_i), EC 1.1.1.85
   NAD(+) + (2R,3S)-3-isopropylmalate(2-) ⇌ NADH(2-) + CO(2) + 4-methyl-2-oxopentanoate  (intracellular)
   Genes: Hhal_1810 or MetaCyc_GI3I_851_MONOMER or MetaCyc_GI3I_1856_MONOMER
   KEGG R10052

128. MNXR63219_i
   H(+) + a 2(R)-hydroperoxy fatty acid ⇌ CO(2) + H2O + fatty aldehyde  (intracellular)

129. MNXR62231_i
   2-Hydroxymuconate semialdehyde + CO(2) ⇌ H(+) + H(+) + 2-hydroxy-5-carboxymuconate-6-semialdehyde  (intracellular)

130. MNXR21085_i
   H(+) + 2-hydroxy-5-carboxymuconate-6-semialdehyde ⇌ 3,4-dihydroxybenzoate + dioxygen  (intracellular)

131. MNXR22261_i, EC 1.4.3.19
   H(+) + 2-iminoacetate + hydrogen peroxide ⇌ glycine + dioxygen  (intracellular)

132. MNXR61836_i, EC 2.3.1.37
   H(+) + glycine + succinyl-CoA ⇌ CoA + CO(2) + 5-aminolevulinate  (intracellular)
   Genes: MetaCyc_GI3I_994_MONOMER

133. MNXR62608_i, EC 4.1.1.32
   CO(2) + phosphoenolpyruvate + IDP ⇌ ITP(3-) + oxaloacetate  (intracellular)
   Genes: MetaCyc_GI3I_1716_MONOMER

134. MNXR62640_i, EC 2.5.1.3
   2 H(+) + 2-Methyl-4-amino-5-hydroxymethylpyrimidine diphosphate + 2-(2-carboxy-4-methylthiazol-5-yl)ethyl phosphate ⇌ diphosphate(3-) + CO(2) + thiamine(1+) monophosphate(2-)  (intracellular)
   Genes: MetaCyc_GI3I_2061_MONOMER

135. MNXR62641_i, EC 2.5.1.3
   2 H(+) + 2-Methyl-4-amino-5-hydroxymethylpyrimidine diphosphate + (R,Z)- 2-(2-carboxy-4-methylthiazol-5(2H)-ylidene)ethyl phosphate ⇌ diphosphate(3-) + CO(2) + thiamine(1+) monophosphate(2-)  (intracellular)
   Genes: MetaCyc_GI3I_2061_MONOMER

136. MNXR20554_i, EC 1.2.4.4
   (S)-3-methyl-2-oxovalerate + an [apo BCAA dehydrogenase E2 protein] N6-lipoyl-L-lysine ⇌ [lipoamide acyltransferase] N6-S-[2-methylbutanoyl]dihydrolipoyl-L-lysine + CO(2)  (intracellular)

137. MNXR37192_i, EC 2.3.1.168
   2-methylbutanoyl-CoA + an [apo BCAA dehydrogenase E2 protein] N6-dihydrolipoyl-L-lysine ⇌ [lipoamide acyltransferase] N6-S-[2-methylbutanoyl]dihydrolipoyl-L-lysine + CoA  (intracellular)

138. (S)-3-methyl-2-oxopentanoate:NAD+ 2-oxidoreductase (CoA-methylbutanoylating) (MNXR32040_i), EC 1.2.1.-, 1.2.1.25
   CoA + (S)-3-methyl-2-oxovalerate + NAD(+) ⇌ NADH(2-) + CO(2) + 2-methylbutanoyl-CoA  (intracellular)
   Genes: MetaCyc_GI3I_1118_MONOMER
   KEGG R03171

139. MNXR36760_i, EC 1.3.8.5
   an oxidized electron-transfer flavoprotein + 2-methylbutanoyl-CoA ⇌ a reduced electron-transfer flavoprotein + 2-methylbut-2-enoyl-CoA  (intracellular)

140. MNXR61470_i, EC 1.5.5.1
   a reduced electron-transfer flavoprotein + L-glutamine residue ⇌ an ubiquinol + an oxidized electron-transfer flavoprotein  (intracellular)
   Genes: MetaCyc_GI3I_1532_MONOMER

141. MNXR63912_i, EC 1.6.5.3, 1.6.5.9
   H(+) + NADH(2-) + L-glutamine residue ⇌ an ubiquinol + NAD(+)  (intracellular)
   Genes: MetaCyc_GI3I_836_MONOMER or MetaCyc_GI3I_1800_MONOMER

142. MNXR64189_i, EC 1.3.5.1
   succinate(2-) + L-glutamine residue ⇌ an ubiquinol + fumarate(2-)  (intracellular)
   Genes: MetaCyc_GI3I_47_MONOMER or MetaCyc_GI3I_46_MONOMER or MetaCyc_GI3I_1488_MONOMER

143. MNXR61449_i, EC 1.10.2.2
   2 a reduced c-type cytochrome + L-glutamine residue ⇌ an ubiquinol + 2 ferricytochrome c  (intracellular)
   Genes: MetaCyc_GI3I_185_MONOMER

144. MNXR62587_i, EC 1.10.3.10, 1.10.3.11
   5 H(+) + 2 H2O + 2 L-glutamine residue ⇌ 5 H(+) + 2 an ubiquinol + dioxygen  (intracellular)
   Genes: MetaCyc_GI3I_2473_MONOMER or MetaCyc_GI3I_2474_MONOMER

145. MNXR63906_i, EC 1.10.3.-
   4 H(+) + 2 H2O + 2 L-glutamine residue ⇌ 4 H(+) + 2 an ubiquinol + dioxygen  (intracellular)
   Genes: MetaCyc_GI3I_2473_MONOMER or MetaCyc_GI3I_2474_MONOMER

146. MNXR63900_i, EC 1.1.5.3
   L-glutamine residue + sn-glycerol 3-phosphate(2-) ⇌ an ubiquinol + glycerone phosphate  (intracellular)
   Genes: MetaCyc_GI3I_81_MONOMER

147. MNXR62394_i, EC 1.2.5.1
   H2O + pyruvate + L-glutamine residue ⇌ CO(2) + an ubiquinol + acetate  (intracellular)
   Genes: MetaCyc_GI3I_1071_MONOMER

148. MNXR62045_i, EC 1.6.5.3
   5 H(+) + NADH(2-) + L-glutamine residue ⇌ 4 H(+) + an ubiquinol + NAD(+)  (intracellular)
   Genes: MetaCyc_GI3I_836_MONOMER or MetaCyc_GI3I_1800_MONOMER or MetaCyc_GI3I_1802_MONOMER or MetaCyc_GI3I_1804_MONOMER or MetaCyc_GI3I_1807_MONOMER

149. MNXR62429_i, EC 1.1.1.35
   H(+) + NADH(2-) + acetoacetyl-CoA ⇌ (S)-3-hydroxybutanoyl-CoA(4-) + NAD(+)  (intracellular)

150. Dihydrolipoamide:NAD+ oxidoreductase (MNXR55548_i), EC 1.8.1.4
   H(+) + NADH(2-) + lipoamide ⇌ (R)-dihydrolipoamide + NAD(+)  (intracellular)
   Genes: MetaCyc_GI3I_1069_MONOMER or MetaCyc_GI3I_1118_MONOMER or MetaCyc_GI3I_663_MONOMER
   KEGG R01698

151. MNXR20704_i, EC 1.2.1.3
   H2O + octanal + NAD(+) ⇌ 2 H(+) + NADH(2-) + octanoate  (intracellular)
   Genes: MetaCyc_GI3I_2025_MONOMER

152. MNXR22348_i
   NADH(2-) + H2O ⇌ (6S)-6beta-hydroxy-1,4,5,6-tetrahydronicotinamide adenine dinucleotide  (intracellular)

153. MNXR22349_i
   NADH(2-) + H2O ⇌ (6R)-6beta-hydroxy-1,4,5,6-tetrahydronicotinamide adenine dinucleotide  (intracellular)

154. MNXR22918_i, EC 1.8.1.4
   H(+) + NADH(2-) + an [apo BCAA dehydrogenase E2 protein] N6-lipoyl-L-lysine ⇌ an [apo BCAA dehydrogenase E2 protein] N6-dihydrolipoyl-L-lysine + NAD(+)  (intracellular)
   Genes: MetaCyc_GI3I_663_MONOMER

155. MNXR24110_i, EC 1.8.1.4
   H(+) + NADH(2-) + a [pyruvate dehydrogenase E2 protein] N6-lipoyl-L-lysine ⇌ a [pyruvate dehydrogenase E2 protein] N6-dihydrolipoyl-L-lysine + NAD(+)  (intracellular)
   Genes: MetaCyc_GI3I_1071_MONOMER or MetaCyc_GI3I_663_MONOMER

156. MNXR24111_i, EC 2.3.1.12
   CoA + a [pyruvate dehydrogenase E2 protein] N6-S-acetyldihydrolipoyl-L-lysine ⇌ a [pyruvate dehydrogenase E2 protein] N6-dihydrolipoyl-L-lysine + acetyl-CoA(4-)  (intracellular)
   Genes: MetaCyc_GI3I_1071_MONOMER

157. MNXR61851_i, EC 2.3.1.9
   CoA + acetoacetyl-CoA ⇌ 2 acetyl-CoA(4-)  (intracellular)
   Genes: MetaCyc_GI3I_1728_MONOMER

158. MNXR61853_i, EC 2.3.1.169
   CoA + a [methyl-Co(III) corrinoid Fe-S protein] + carbon monoxide ⇌ acetyl-CoA(4-) + a [Co(I) corrinoid Fe-S protein]  (intracellular)
   Genes: MetaCyc_GI3I_1944_MONOMER

159. MNXR20546_i, EC 2.1.1.258
   5-methyltetrahydrofolate(2-) + a [Co(I) corrinoid Fe-S protein] ⇌ (6S)-5,6,7,8-tetrahydrofolate + a [methyl-Co(III) corrinoid Fe-S protein]  (intracellular)

160. MNXR62026_i, EC 2.1.2.9
   (6S)-5,6,7,8-tetrahydrofolate + N-formylmethionyl-tRNA(fMet) ⇌ 10-formyltetrahydrofolate(2-) + L-methionyl-tRNA(fMet)  (intracellular)
   Genes: MetaCyc_GI3I_2375_MONOMER